pyrimidine deoxyribonucleotides de novo biosynthesis I in an organism or community that the file does not name
Subsystem of GCA_001025215.1 (dienerlab/2026_strain_course), a genome-scale metabolic model of an organism or community that the file does not name. It holds 40 reactions and 10 genes.

- H2O + ATP → Phosphate + H+ + ADP in the cytosol. ATP phosphohydrolase (protein-secreting) (EC 7.1.2.2), encoded by AP012330_1_1571 or AP012330_1_1737 or AP012330_1_191.
- H2O + NAD → 2 H+ + AMP + Nicotinamide ribonucleotide in the cytosol. NAD+ phosphohydrolase (EC 3.6.1.23, 3.6.1.9), encoded by AP012330_1_1168 or AP012330_1_1555.
- ATP + 2'-Deoxy-5-hydroxymethylcytidine-5'-diphosphate ⇌ ADP + 2'-Deoxy-5-hydroxymethylcytidine-5'-triphosphate in the cytosol. ATP:2'-deoxy-5-hydroxymethylcytidine-5'-diphosphate phosphotransferase (EC 2.7.4.6), no gene assigned.
- ADP + 2'-Deoxy-5-hydroxymethylcytidine-5'-diphosphate ⇌ H+ + ATP + 5-Hydroxymethyldeoxycytidylate in the cytosol. ATP:5-hydroxymethyldeoxycytidylate phosphotransferase (EC 2.7.4.12, 2.7.4.13, 2.7.4.9), encoded by AP012330_1_164.
- ATP + UDP ⇌ ADP + UTP in the cytosol. ATP:UDP phosphotransferase (EC 2.7.4.6), no gene assigned.
- H2O + UTP → PPi + 2 H+ + UMP in the cytosol. Uridine triphosphate pyrophosphohydrolase (EC 3.6.1.23, 3.6.1.9), encoded by AP012330_1_1168 or AP012330_1_1555.
- H2O + FAD → 2 H+ + AMP + FMN in the cytosol. FAD nucleotidohydrolase (EC 3.6.1.23, 3.6.1.9), encoded by AP012330_1_1168 or AP012330_1_1555.
- 5-10-Methylenetetrahydrofolate + dUMP + FMNH2 ⇌ H+ + FMN + Tetrahydrofolate + dTMP in the cytosol. TMDSf (EC 2.1.1.45), encoded by AP012330_1_404.
- H+ + ATP + dTMP ⇌ ADP + dTDP in the cytosol. ATP:dTMP phosphotransferase (EC 2.7.4.12, 2.7.4.13, 2.7.4.9), encoded by AP012330_1_164.
- ATP + dTDP ⇌ ADP + TTP in the cytosol. ATP:dTDP phosphotransferase (EC 2.7.4.6), no gene assigned.
- H2O + UDP-glucose → 2 H+ + UMP + Glucose-1-phosphate in the cytosol. UDP-glucose glucophosphohydrolase (EC 3.6.1.23, 3.6.1.9), encoded by AP012330_1_1168 or AP012330_1_1555.
- ATP + GDP ⇌ ADP + GTP in the cytosol. ATP:GDP phosphotransferase (EC 2.7.4.6), no gene assigned.
- ATP + NDP ⇌ ADP + NTP in the cytosol. ATP:nucleoside-diphosphate phosphotransferase (EC 2.7.4.6), no gene assigned.
- H2O + GTP → PPi + 2 H+ + GMP in the cytosol. GTP diphosphohydrolase (diphosphate-forming) (EC 3.6.1.23, 3.6.1.9), encoded by AP012330_1_1168 or AP012330_1_1555.
- H2O + 3-phosphoadenylylsulfate → 2 H+ + Adenosine 3-5-bisphosphate + Sulfate in the cytosol. 3'-phosphoadenylyl-sulfate sulfohydrolase (EC 3.6.1.23, 3.6.1.9), encoded by AP012330_1_1168 or AP012330_1_1555.
- ATP + CDP ⇌ ADP + CTP in the cytosol. ATP:CDP phosphotransferase (EC 2.7.4.6), no gene assigned.
- ATP + IDP ⇌ ADP + ITP in the cytosol. ATP:IDP phosphotransferase (EC 2.7.4.6), no gene assigned.
- H2O + ITP → PPi + 2 H+ + IMP in the cytosol. Inosine 5'-triphosphate pyrophosphohydrolase (EC 3.6.1.23, 3.6.1.9), encoded by AP012330_1_1168 or AP012330_1_1555.
- H2O + XTP → PPi + 2 H+ + XMP in the cytosol. XTP pyrophosphohydrolase (EC 3.6.1.23, 3.6.1.9), encoded by AP012330_1_1168 or AP012330_1_1555.
- H2O + Deamido-NAD → 2 H+ + AMP + Nicotinate ribonucleotide in the cytosol. Deamino-NAD+ nucleotidohydrolase (EC 3.6.1.23, 3.6.1.9), encoded by AP012330_1_1168 or AP012330_1_1555.
- H2O + Dephospho-CoA → 2 H+ + AMP + Phosphopantetheine in the cytosol. Dephospho-CoA nucleotidohydrolase (EC 3.6.1.23, 3.6.1.9), encoded by AP012330_1_1168 or AP012330_1_1555.
- ATP + dIDP ⇌ ADP + dITP in the cytosol. ATP:dIDP phosphotransferase (EC 2.7.4.6), no gene assigned.
- H2O + dITP → PPi + 2 H+ + dIMP in the cytosol. 2'-Deoxyinosine-5'-triphosphate pyrophosphohydrolase (EC 3.6.1.23, 3.6.1.9), encoded by AP012330_1_1168 or AP012330_1_1555.
- H2O + Dinucleotide → 2 Mononucleotide in the cytosol. Dinucleotide nucleotidohydrolase (EC 3.6.1.23, 3.6.1.9), encoded by AP012330_1_1168 or AP012330_1_1555.
- ATP + Deoxynucleoside phosphate ⇌ ADP + Deoxynucleoside diphosphate in the cytosol. ATP:deoxynucleoside-phosphate phosphotransferase (EC 2.7.4.12, 2.7.4.13, 2.7.4.9), encoded by AP012330_1_164.
- H2O + 6-Thioinosine-5'-triphosphate → PPi + H+ + 6-Thioinosine 5'-monophosphate in the cytosol. inosine triphosphate pyrophosphatase (EC 3.6.1.23, 3.6.1.9), encoded by AP012330_1_1168 or AP012330_1_1555.
- ATP + dADP ⇌ ADP + dATP in the cytosol. ATP:dADP phosphotransferase (EC 2.7.4.6), no gene assigned.
- H2O + dGTP → PPi + 2 H+ + dGMP in the cytosol. 2'-Deoxyguanosine 5'-triphosphate diphosphohydrolase (EC 3.6.1.23, 3.6.1.9), encoded by AP012330_1_1168 or AP012330_1_1555.
- H+ + ATP + dGMP ⇌ ADP + dGDP in the cytosol. ATP:(d)GMP phosphotransferase (EC 2.7.4.12, 2.7.4.13, 2.7.4.9), encoded by AP012330_1_164 or AP012330_1_583.
- ATP + dGDP ⇌ ADP + dGTP in the cytosol. ATP:dGDP phosphotransferase (EC 2.7.4.6), no gene assigned.
- H+ + ATP + dUMP ⇌ ADP + dUDP in the cytosol. ATP:dUMP phosphotransferase (EC 2.7.4.12, 2.7.4.13, 2.7.4.9), encoded by AP012330_1_164.
- ATP + dUDP ⇌ ADP + dUTP in the cytosol. ATP:dUDP phosphotransferase (EC 2.7.4.6), no gene assigned.
- H2O + dUTP → PPi + 2 H+ + dUMP in the cytosol. dUTP nucleotidohydrolase (EC 3.6.1.23, 3.6.1.9), encoded by AP012330_1_1168 or AP012330_1_1555.
- 5-10-Methylenetetrahydrofolate + dUMP → Dihydrofolate + dTMP in the cytosol. 5,10-Methylenetetrahydrofolate:dUMP C-methyltransferase (EC 2.1.1.45), encoded by AP012330_1_404.
- ATP + dCDP ⇌ ADP + dCTP in the cytosol. ATP:dCDP phosphotransferase (EC 2.7.4.6), no gene assigned.
- ADP + trdrd → H2O + dADP + trdox in the cytosol. 2'-Deoxyadenosine 5'-diphosphate:oxidized-thioredoxin 2'-oxidoreductase (EC 1.17.4.1), encoded by AP012330_1_824 and AP012330_1_826.
- H2O + trdox + 2'-Deoxyribonucleoside diphosphate ⇌ trdrd + Ribonucleoside diphosphate in the cytosol. 2'-Deoxyribonucleoside diphosphate:oxidized-thioredoxin 2'-oxidoreductase (EC 1.17.4.1), encoded by AP012330_1_824 and AP012330_1_826.
- GDP + trdrd → H2O + dGDP + trdox in the cytosol. 2'-Deoxyguanosine 5'-diphosphate:oxidized-thioredoxin 2'-oxidoreductase (EC 1.17.4.1), encoded by AP012330_1_824 and AP012330_1_826.
- UDP + trdrd → H2O + dUDP + trdox in the cytosol. 2'-Deoxyuridine 5'-diphosphate:oxidized-thioredoxin 2'-oxidoreductase (EC 1.17.4.1), encoded by AP012330_1_824 and AP012330_1_826.
- CDP + trdrd → H2O + dCDP + trdox in the cytosol. 2'-Deoxycytidine diphosphate:oxidized-thioredoxin 2'-oxidoreductase (EC 1.17.4.1), encoded by AP012330_1_824 and AP012330_1_826.

Genes: AP012330_1_1571, AP012330_1_1737, AP012330_1_191, AP012330_1_1168, AP012330_1_1555, AP012330_1_164, AP012330_1_583, AP012330_1_404, AP012330_1_824, AP012330_1_826